Skeletal Muscle ['T1(81405)'] (ACabbia/tissueModels-distance): Histidine metabolism
Organism: an organism or community that the file does not name
4 reactions and 12 genes.
The model file names no subsystems; reactions are grouped by the subsystem or pathway that their identifiers have in BiGG, VMH, KEGG or MetaCyc, so a group may be only a fragment of its pathway.

1. phosphoribosylpyrophosphate synthetase (PRPPS), EC 2.7.6.1
   ATP(4-) + alpha-D-ribofuranose 5-phosphate -> AMP(2-) + H+ + 5-O-phosphonato-alpha-D-ribofuranosyl diphosphate(5-)  (cytoplasm)
   Genes: HGNC:9462 or HGNC:9463 or HGNC:9465

2. S-Adenosyl-L-methionine:histamine N-tele-methyltransferase (SAMHISTA), EC 2.1.1.8
   S-adenosyl-L-methionine + histaminium -> S-adenosyl-L-homocysteine + H+ + N(tele)-methylhistaminium  (cytoplasm)
   Genes: HGNC:5028

3. N-Methylhistamine:oxygen oxidoreductase (deaminating) (MHISOR)
   H2O + N(tele)-methylhistaminium + dioxygen -> 1-methylimidazole-4-acetaldehyde + hydrogen peroxide + ammonium  (cytoplasm)
   Genes: HGNC:549 or HGNC:550 or HGNC:80

4. 3-Methylimidazole acetaldehyde:NAD+ oxidoreductase (MACOXO)
   1-methylimidazole-4-acetaldehyde + H2O + NAD(1-) -> 1-methyl-4-imidazoleacetic acid + 2 H+ + NADH(2-)  (cytoplasm)
   Genes: HGNC:405 or HGNC:409 or HGNC:410 or HGNC:411 or HGNC:6834

Genes: HGNC:405, HGNC:409, HGNC:410, HGNC:411, HGNC:6834, HGNC:549, HGNC:550, HGNC:80, HGNC:9462, HGNC:9463, HGNC:9465, HGNC:5028